Achromobacter xylosoxidans NJ810_G1325 (cristalzucsd/Achromobacter_xylosoxidans): Cysteine Metabolism
Organism: Achromobacter xylosoxidans
13 reactions and 31 genes.
The model file names no subsystems; reactions are grouped by the subsystem or pathway that their identifiers have in BiGG, VMH, KEGG or MetaCyc, so a group may be only a fragment of its pathway.

- ATP + H2O + Sulfate + GTP -> Phosphate + GDP + Diphosphate + Adenosine 5'-phosphosulfate in the cytoplasm. Sulfate adenyltransferase (EC 2.7.7.4), encoded by fig|85698.283.peg.4430 and fig|85698.283.peg.4429. MetaNetX MNXR104241.
- ATP + Adenosine 5'-phosphosulfate -> H+ + ADP + 3'-Phosphoadenylyl sulfate in the cytoplasm. Adenylyl-sulfate kinase (EC 2.7.1.25), no gene assigned. Rhea 24155, 24152; KEGG R00509; MetaNetX MNXR95159.
- 3'-Phosphoadenylyl sulfate + Reduced thioredoxin -> 2 H+ + Sulfite + Oxidized thioredoxin + Adenosine 3',5'-bisphosphate in the cytoplasm. Phosphoadenylyl-sulfate reductase (thioredoxin) (EC 1.8.4.8), encoded by (fig|85698.283.peg.4431 and fig|85698.283.peg.1502) or fig|85698.283.peg.2168. KEGG R02021; MetaNetX MNXR102376.
- Adenosine 3',5'-bisphosphate + H2O -> Phosphate + AMP in the cytoplasm. 3',5'-bisphosphate nucleotidase (EC 3.1.3.7, 3.1.3.97), no gene assigned. Rhea 10041, 10040; KEGG R00188; MetaNetX MNXR96321.
- 5 H+ + Sulfite + 3 NADPH -> Hydrogen sulfide + 3 NADP+ + 3 H2O in the cytoplasm. Sulfite reductase (NADPH2) (EC 1.8.1.2), encoded by fig|85698.283.peg.453. Rhea 13802, 13803; KEGG R00858; MetaNetX MNXR104650.
- Hydrogen sulfide + O-Acetyl-L-serine -> Acetate + H+ + L-Cysteine in the cytoplasm. Cysteine synthase (EC 2.5.1.47, 2.5.1.65), encoded by fig|85698.283.peg.4449. Rhea 14829, 14831; KEGG R00897; MetaNetX MNXR97007.
- L-Cysteine + H2O -> Ammonium + Hydrogen sulfide + Pyruvate in the cytoplasm. Cysteine Desulfhydrase (EC 4.4.1.28, 4.4.1.8, 4.4.1.1), encoded by fig|85698.283.peg.5952 or fig|85698.283.peg.3111 or fig|85698.283.peg.2502 or fig|85698.283.peg.35. Rhea 24932, 24931; KEGG R00782; MetaNetX MNXR96994.
- 2-Oxoglutarate + L-Cysteine -> L-Glutamate + Mercaptopyruvate in the cytoplasm. Cysteine transaminase (EC 2.6.1.3, 2.6.1.1), encoded by fig|85698.283.peg.5458 or fig|85698.283.peg.4848 or fig|85698.283.peg.1718 or fig|85698.283.peg.2655 or fig|85698.283.peg.2738 or fig|85698.283.peg.3219 or fig|85698.283.peg.3493 or fig|85698.283.peg.3727 or fig|85698.283.peg.4025 or fig|85698.283.peg.4025 or fig|85698.283.peg.364 or fig|85698.283.peg.24. Rhea 17444, 17442; KEGG R00896, R00895; MetaNetX MNXR96990.
- Hydrogen cyanide + Mercaptopyruvate -> Thiocyanate + H+ + Pyruvate in the cytoplasm. 3-mercaptopyruvate sulfurtransferase (EC 2.8.1.2), encoded by fig|85698.283.peg.4371. Rhea 21741, 21740; KEGG R03106; MetaNetX MNXR138585.
- Glutaredoxin (reduced) + 3'-Phosphoadenylyl sulfate -> 2 H+ + Sulfite + Adenosine 3',5'-bisphosphate + Glutaredoxin (oxidized) in the cytoplasm. Phosphoadenylyl-sulfate reductase (glutaredoxin) (EC 1.8.4.8), encoded by (fig|85698.283.peg.4431 and fig|85698.283.peg.393) or (fig|85698.283.peg.442 and fig|85698.283.peg.4431). MetaNetX MNXR102377.
- L-Serine + Acetyl-CoA <-> O-Acetyl-L-serine + CoA in the cytoplasm. Serine O-acetyltransferase (EC 2.3.1.30), encoded by fig|85698.283.peg.3810. Rhea 24560, 24563; KEGG R00586; MetaNetX MNXR104275.
- Cys Gly + H2O -> L-Cysteine + Glycine in the cytoplasm. Alanyl aminopeptidase (cys-gly) (EC 3.4.11.2, 3.4.13.18, 3.4.11.23, 3.4.11.1, 3.4.13.-), encoded by fig|85698.283.peg.4563 or fig|85698.283.peg.4287 or fig|85698.283.peg.2020 or fig|85698.283.peg.2862. Rhea 28786, 28785; KEGG R00899; MetaNetX MNXR95828.
- D-Cysteine + H2O -> Ammonium + Hydrogen sulfide + Pyruvate in the cytoplasm. D-cysteine desulfhydrase (EC 4.4.1.15), encoded by fig|85698.283.peg.802. Rhea 11269, 11270; KEGG R01874; MetaNetX MNXR96992.

Genes: fig|85698.283.peg.5952, fig|85698.283.peg.3111, fig|85698.283.peg.2502, fig|85698.283.peg.35, fig|85698.283.peg.4430, fig|85698.283.peg.4429, fig|85698.283.peg.3810, fig|85698.283.peg.4449, fig|85698.283.peg.4431, fig|85698.283.peg.1502, fig|85698.283.peg.2168, fig|85698.283.peg.453, fig|85698.283.peg.4371, fig|85698.283.peg.4563, fig|85698.283.peg.4287, fig|85698.283.peg.2020, fig|85698.283.peg.2862, fig|85698.283.peg.393, fig|85698.283.peg.442, fig|85698.283.peg.802, fig|85698.283.peg.5458, fig|85698.283.peg.4848, fig|85698.283.peg.1718, fig|85698.283.peg.2655, fig|85698.283.peg.2738, fig|85698.283.peg.3219, fig|85698.283.peg.3493, fig|85698.283.peg.3727, fig|85698.283.peg.4025, fig|85698.283.peg.364, fig|85698.283.peg.24